Terpenoid backbone biosynthesis in an organism or community that the file does not name
Subsystem of bin9.mdl (vicru93/Community-scale-metabolic-modelling-in-AD), a genome-scale metabolic model of an organism or community that the file does not name. It holds 10 reactions and 14 genes.
The model file names no subsystems; reactions are grouped by the subsystem or pathway that their identifiers have in BiGG, VMH, KEGG or MetaCyc, so a group may be only a fragment of its pathway.

1. (R)-Mevalonate:NADP+ oxidoreductase (CoA acylating), EC 1.1.1.34
   2 NADPH + 2 H+ + HMG-CoA → 2 NADP + CoA + Mevalonic acid  (cytosol)
   Genes: bin9_SPAdes_re-assembly_contigs.fa_assembly.RAST.CDS.1780_mRNA and bin9_SPAdes_re-assembly_contigs.fa_assembly.RAST.CDS.1781_mRNA and bin9_SPAdes_re-assembly_contigs.fa_assembly.RAST.CDS.1781 and bin9_SPAdes_re-assembly_contigs.fa_assembly.RAST.CDS.1780
   Rhea 15992; KEGG R02082; MetaNetX MNXR141048, MNXR107304

2. ATP:(R)-mevalonate 5-phosphotransferase, EC 2.7.1.36
   ATP + Mevalonic acid → ADP + H+ + 5-phosphomevalonate  (cytosol)
   Genes: bin9_SPAdes_re-assembly_contigs.fa_assembly.RAST.CDS.1524_mRNA and bin9_SPAdes_re-assembly_contigs.fa_assembly.RAST.CDS.1524
   Rhea 17068; KEGG R02245; MetaNetX MNXR101495, MNXR141925

3. ATP:(R)-5-phosphomevalonate phosphotransferase, EC 2.7.4.2
   ATP + H+ + 5-phosphomevalonate → ADP + 5-diphosphomevalonate  (cytosol)
   Rhea 16344; KEGG R03245; MetaNetX MNXR103043

4. ATP:(R)-5-diphosphomevalonate carboxy-lyase (adding ATP; isopentenyl-diphosphate-forming), EC 4.1.1.33
   5-diphosphomevalonate + ATP → ADP + Phosphate + CO2 + Isopentenyldiphosphate  (cytosol)
   Rhea 23735, 23733; KEGG R01121; MetaNetX MNXR97776

5. trans,trans-Farnesyl-diphosphate:isopentenyl-diphosphate farnesyltranstransferase, EC 2.5.1.29
   Isopentenyldiphosphate + Farnesyldiphosphate → PPi + H+ + Geranylgeranyl diphosphate  (cytosol)
   Genes: bin9_SPAdes_re-assembly_contigs.fa_assembly.RAST.CDS.1968_mRNA and bin9_SPAdes_re-assembly_contigs.fa_assembly.RAST.CDS.1968
   Rhea 17654, 17656; KEGG R02061; MetaNetX MNXR99650

6. geranylgeranyl-diphosphate:isopentenyl-diphosphate cistransferase (adding 7 isopentenyl units), EC 2.5.1.89
   7 Isopentenyldiphosphate + Geranylgeranyl diphosphate → 7 PPi + 7 H+ + (2Z,6Z,10Z,14Z,18Z,22Z,26Z,30E,34E,38E)-3,7,11,15,19,23,27,31,35,39,43-undecamethyltetratetraconta-2,6,10,14,18,22,26,30,34,38,42-undecaen-1-yl diphosphate  (cytosol)
   Genes: bin9_SPAdes_re-assembly_contigs.fa_assembly.RAST.CDS.663 and bin9_SPAdes_re-assembly_contigs.fa_assembly.RAST.CDS.663_mRNA
   Rhea 27625; KEGG R09730; MetaNetX MNXR116972, MNXR113140

7. Isopentenyl-diphosphate delta3-delta2-isomerase, EC 5.3.3.2
   Isopentenyldiphosphate ⇌ DMAPP  (cytosol)
   Genes: bin9_SPAdes_re-assembly_contigs.fa_assembly.RAST.CDS.2126 and bin9_SPAdes_re-assembly_contigs.fa_assembly.RAST.CDS.2126_mRNA
   Rhea 23287; KEGG R01123; MetaNetX MNXR100796

8. Dimethylallyl-diphosphate:isopentenyl-diphosphate, EC 2.5.1.1
   Isopentenyldiphosphate + DMAPP → Geranyldiphosphate + PPi + H+  (cytosol)
   Rhea 22411; KEGG R01658; MetaNetX MNXR97512

9. Geranyl-diphosphate:isopentenyl-diphosphate geranyltrans-transferase, EC 2.5.1.10
   Isopentenyldiphosphate + Geranyldiphosphate → PPi + H+ + Farnesyldiphosphate  (cytosol)
   Rhea 19364; KEGG R02003; MetaNetX MNXR99634

10. isopentenyl phosphate kinase, EC 2.7.4.26, 2.7.4.-
   ATP + H+ + Isopentenyl phosphate ⇌ ADP + Isopentenyldiphosphate  (cytosol)
   Genes: bin9_SPAdes_re-assembly_contigs.fa_assembly.RAST.CDS.1523 and bin9_SPAdes_re-assembly_contigs.fa_assembly.RAST.CDS.1523_mRNA
   Rhea 33966, 33964; KEGG R10093; MetaNetX MNXR113468

Genes: bin9_SPAdes_re-assembly_contigs.fa_assembly.RAST.CDS.1968_mRNA, bin9_SPAdes_re-assembly_contigs.fa_assembly.RAST.CDS.1968, bin9_SPAdes_re-assembly_contigs.fa_assembly.RAST.CDS.2126, bin9_SPAdes_re-assembly_contigs.fa_assembly.RAST.CDS.2126_mRNA, bin9_SPAdes_re-assembly_contigs.fa_assembly.RAST.CDS.1780_mRNA, bin9_SPAdes_re-assembly_contigs.fa_assembly.RAST.CDS.1781_mRNA, bin9_SPAdes_re-assembly_contigs.fa_assembly.RAST.CDS.1781, bin9_SPAdes_re-assembly_contigs.fa_assembly.RAST.CDS.1780, bin9_SPAdes_re-assembly_contigs.fa_assembly.RAST.CDS.1524_mRNA, bin9_SPAdes_re-assembly_contigs.fa_assembly.RAST.CDS.1524, bin9_SPAdes_re-assembly_contigs.fa_assembly.RAST.CDS.1523, bin9_SPAdes_re-assembly_contigs.fa_assembly.RAST.CDS.1523_mRNA, bin9_SPAdes_re-assembly_contigs.fa_assembly.RAST.CDS.663, bin9_SPAdes_re-assembly_contigs.fa_assembly.RAST.CDS.663_mRNA